mcadre_results (LewisLabUCSD/iCHO3K): Transport, Nuclear
Organism: Homo sapiens
62 reactions.

reaction | equation | compartment | EC | gene rule | PMID
35cGMP nuclear transport | 3',5'-Cyclic GMP [cytosol] ⇌ 3',5'-Cyclic GMP [nucleus] | several | - | - | -
acetyl-CoA transport, nuclear | Acetyl-CoA [cytosol] ⇌ Acetyl-CoA [nucleus] | several | - | - | -
Acetylcholin transport, nuclear trhough pores | Acetylcholine [nucleus] ⇌ Acetylcholine [cytosol] | several | - | - | -
N-acetylneuraminate nuclear import | N-Acetylneuraminate [cytosol] → N-Acetylneuraminate [nucleus] | several | - | - | -
S-adenosyl-L-homocysteine nuclear transport | S-Adenosyl-L-homocysteine [cytosol] ⇌ S-Adenosyl-L-homocysteine [nucleus] | several | - | - | -
S-adenosyl-L-methionine nuclear transport | S-Adenosyl-L-methionine [cytosol] ⇌ S-Adenosyl-L-methionine [nucleus] | several | - | - | -
ATP diffusion in nucleus | ATP [cytosol] ⇌ ATP [nucleus] | several | - | - | -
biocytin transport, nuclear | Biocytin [cytosol] ⇌ Biocytin [nucleus] | several | - | - | -
Biotin transport, nuclear | Biotin [cytosol] ⇌ Biotin [nucleus] | several | - | - | -
Choline transport, nuclear through pores | Choline [cytosol] ⇌ Choline [nucleus] | several | - | - | -
CMP-Sia nuclear export | CMP-N-acetylneuraminate [nucleus] → CMP-N-acetylneuraminate [cytosol] | several | - | - | -
CO2 nuclear transport via diffusion | CO2 [nucleus] ⇌ CO2 [cytosol] | several | - | - | -
coenzyme A transport, nuclear | CoA [cytosol] ⇌ CoA [nucleus] | several | - | - | -
CTP diffusion in nucleus | CTP [cytosol] ⇌ CTP [nucleus] | several | - | - | -
cytidine  transport in nucleus | Cytidine [cytosol] ⇌ Cytidine [nucleus] | several | - | - | -
dATP diffusion in nucleus | dATP [cytosol] ⇌ dATP [nucleus] | several | - | - | -
dCTP diffusion in nucleus | dCTP [cytosol] ⇌ dCTP [nucleus] | several | - | - | -
dGTP diffusion in nucleus | dGTP [cytosol] ⇌ dGTP [nucleus] | several | - | - | -
dIDP nuclear transport | dIDP [cytosol] ⇌ dIDP [nucleus] | several | - | - | -
dITP nuclear transport | dITP [cytosol] ⇌ dITP [nucleus] | several | - | - | -
dNAD transport, nuclear trhough pore | Deamino-NAD+ [cytosol] ⇌ Deamino-NAD+ [nucleus] | several | - | - | -
dTDP nuclear transport | dTDP [cytosol] ⇌ dTDP [nucleus] | several | - | - | -
dTTP diffusion in nucleus | dTTP [cytosol] ⇌ dTTP [nucleus] | several | - | - | -
dUDP nuclear transport | dUDP [cytosol] ⇌ dUDP [nucleus] | several | - | - | -
dUMP nuclear transport | dUMP [cytosol] ⇌ dUMP [nucleus] | several | - | - | -
deoxyuridine  transport in nucleus | Deoxyuridine [cytosol] ⇌ Deoxyuridine [nucleus] | several | - | - | -
Formate transport, nuclear | Formate [cytosol] ⇌ Formate [nucleus] | several | - | - | -
GMP nuclear transport | GMP [cytosol] ⇌ GMP [nucleus] | several | - | - | -
GTP diffusion in nucleus | GTP [cytosol] ⇌ GTP [nucleus] | several | - | - | -
hydrogen peroxide nuclear transport | Hydrogen peroxide [cytosol] ⇌ Hydrogen peroxide [nucleus] | several | - | - | -
H2O transport, nuclear | H2O [nucleus] ⇌ H2O [cytosol] | several | - | - | -
4-hydroxyretinoic acid transport, Nuclear | 4 hydroxy retinoic acid [cytosol] ⇌ 4 hydroxy retinoic acid [nucleus] | several | - | - | -
IDP nuclear transport | IDP [cytosol] ⇌ IDP [nucleus] | several | - | - | -
ITP nuclear transport | ITP [cytosol] ⇌ ITP [nucleus] | several | - | - | -
L-lysine transport, nuclear | L-Lysine [cytosol] ⇌ L-Lysine [nucleus] | several | - | - | -
inositol 1,3,4,5,6-pentakisphosphate nuclear transport (diffusion) | 1D-myo-Inositol 1,3,4,5,6-pentakisphosphate [cytosol] ⇌ 1D-myo-Inositol 1,3,4,5,6-pentakisphosphate [nucleus] | several | - | - | -
1D-myo-Inositol 1,3,4,6-tetrakisphosphate nuclear transport (diffusion) | 1D-myo-Inositol 1,3,4,6-tetrakisphosphate [cytosol] ⇌ 1D-myo-Inositol 1,3,4,6-tetrakisphosphate [nucleus] | several | - | - | -
inositol 1,4-bisphosphate nuclear transport (diffusion) | 1D-myo-Inositol 1,4-bisphosphate [cytosol] ⇌ 1D-myo-Inositol 1,4-bisphosphate [nucleus] | several | - | - | -
inositol 1-phosphate nuclear transport (diffusion) | 1D-myo-Inositol 1-phosphate [cytosol] ⇌ 1D-myo-Inositol 1-phosphate [nucleus] | several | - | - | -
inositol hexakisphosphate nuclear transport (diffusion) | myo-Inositol hexakisphosphate [cytosol] ⇌ myo-Inositol hexakisphosphate [nucleus] | several | - | - | -
NAD transport, nuclear through pores | NAD+ [nucleus] ⇌ NAD+ [cytosol] | several | - | - | -
ammonia nuclear transport | Ammonium [cytosol] ⇌ Ammonium [nucleus] | several | - | - | -
NICRNT transport, nuclear trhough pore | Nicotinate D-ribonucleotide [cytosol] ⇌ Nicotinate D-ribonucleotide [nucleus] | several | - | - | -
NMN transport, nuclear trhough pore | NMN [cytosol] ⇌ NMN [nucleus] | several | - | - | -
protein trimethyl lysine transport (nucleus to ER) | Protein N6,N6,N6-trimethyl-L-lysine [nucleus] → Protein N6,N6,N6-trimethyl-L-lysine [endoplasmic reticulum] | several | - | - | -
superoxide anion transport via diffusion (nucleus) | Superoxide anion [cytosol] ⇌ Superoxide anion [nucleus] | several | - | - | -
O2 nuclear transport | O2 [cytosol] ⇌ O2 [nucleus] | several | - | - | -
4-oxo-retinoic acid transport, Nuclear | 4-oxo-retonoic acid [cytosol] ⇌ 4-oxo-retonoic acid [nucleus] | several | - | - | -
13-cis-4-oxo-retinoic acid transport, Nuclear | 13-cis-oxo-retinoic acid [cytosol] ⇌ 13-cis-oxo-retinoic acid [nucleus] | several | - | - | -
phosphatidylinositol 4,5-bisphosphate nuclear transport (diffusion) | phosphatidylinositol 4,5-bisphosphate (Homo sapiens) [cytosol] ⇌ phosphatidylinositol 4,5-bisphosphate (Homo sapiens) [nucleus] | several | - | - | -
phosphatidylinositol 4-phosphate nuclear transport (diffusion) | 1-Phosphatidyl-1D-myo-inositol 4-phosphate (Homo sapiens) [cytosol] ⇌ 1-Phosphatidyl-1D-myo-inositol 4-phosphate (Homo sapiens) [nucleus] | several | - | - | -
phosphatidylinositol nuclear transport (diffusion) | phosphatidylinositol (homo sapiens) [cytosol] ⇌ phosphatidylinositol (homo sapiens) [nucleus] | several | - | - | -
phosphatidate transport, nuclear | phosphatidic acid (homo sapiens) [cytosol] ⇌ phosphatidic acid (homo sapiens) [nucleus] | several | - | - | -
peptide (lysine) nuclear transport via diffusion | Peptidyl-L-lysine [extracellular space] ⇌ Peptidyl-L-lysine [nucleus] | several | - | - | -
phosphate transport, nuclear | Phosphate [nucleus] ⇌ Phosphate [cytosol] | several | - | - | -
5-diphosphatidylinositol pentakisphosphate nuclear transport (diffusion) | 5-Diphosphoinositol pentakisphosphate [cytosol] ⇌ 5-Diphosphoinositol pentakisphosphate [nucleus] | several | - | - | -
diphosphatidylinositol tetrakisphosphate nuclear transport (diffusion) | Diphosphoinositol tetrakisphosphate [cytosol] ⇌ Diphosphoinositol tetrakisphosphate [nucleus] | several | - | - | -
Inorganic triphosphate transport through nuclear pore | Inorganic triphosphate [cytosol] ⇌ Inorganic triphosphate [nucleus] | several | - | - | -
Retinoate transport, nuclear | Retinoate [cytosol] ⇌ Retinoate [nucleus] | several | - | - | -
13-cis-retinoic acid transport, nuclear | 13-cis-retinoate [cytosol] ⇌ 13-cis-retinoate [nucleus] | several | - | - | -
UTP diffusion in nucleus | UTP [cytosol] ⇌ UTP [nucleus] | several | - | - | -
uridine  transport in nucleus | Uridine [cytosol] ⇌ Uridine [nucleus] | several | - | - | -